Lipoic acid metabolism - Streptococcus iniae SF1
KEGG pathway sik00785
Organism: Streptococcus iniae SF1 (Prokaryotes > Bacteria > Bacilli > Streptococcus)
Projected from a reference pathway through KEGG orthologs, so not all of it need apply to this organism.
Class: Metabolism > Metabolism of cofactors and vitamins

Pyruvate oxidation, pyruvate => acetyl-CoA (module M00307, complete in this genome):
1) Pyruvate + Thiamin diphosphate => 2-(alpha-Hydroxyethyl)thiamine diphosphate. Pyruvate + Thiamin diphosphate <=> 2-(alpha-Hydroxyethyl)thiamine diphosphate + CO2 (R00014, EC 1.2.4.1). Catalysed by pyruvate dehydrogenase E1 component subunit alpha: K710_0782; pyruvate dehydrogenase E1 component subunit beta: K710_0783.
2) 2-(alpha-Hydroxyethyl)thiamine diphosphate + Enzyme N6-(lipoyl)lysine <=> [Dihydrolipoyllysine-residue acetyltransferase] S-acetyldihydrolipoyllysine + Thiamin diphosphate (R03270, EC 1.2.4.1). Catalysed by pyruvate dehydrogenase E1 component subunit alpha: K710_0782; pyruvate dehydrogenase E1 component subunit beta: K710_0783.
3) [Dihydrolipoyllysine-residue acetyltransferase] S-acetyldihydrolipoyllysine => Acetyl-CoA + Enzyme N6-(dihydrolipoyl)lysine. Acetyl-CoA + Enzyme N6-(dihydrolipoyl)lysine <=> CoA + [Dihydrolipoyllysine-residue acetyltransferase] S-acetyldihydrolipoyllysine (R02569, EC 2.3.1.12). Catalysed by pyruvate dehydrogenase E2 component (dihydrolipoyllysine-residue acetyltransferase): K710_0784.
* Alternative to steps 1-3: Pyruvate => Acetyl-CoA. Pyruvate + CoA + NAD+ <=> Acetyl-CoA + CO2 + NADH + H+ (R00209, EC 1.2.1.104). Catalysed by pyruvate dehydrogenase E1 component subunit alpha: K710_0782; pyruvate dehydrogenase E1 component subunit beta: K710_0783; dihydrolipoyl dehydrogenase: K710_0785; pyruvate dehydrogenase E2 component (dihydrolipoyllysine-residue acetyltransferase): K710_0784. Alternatively: 2 Reduced ferredoxin + Acetyl-CoA + CO2 + 2 H+ <=> 2 Oxidized ferredoxin + Pyruvate + CoA (R01196, EC 1.2.7.1). Catalysed by pyruvate-ferredoxin/flavodoxin oxidoreductase: K710_0244. Alternatively: Pyruvate + CoA + Oxidized flavodoxin <=> Acetyl-CoA + CO2 + Reduced flavodoxin (R10866, EC 1.2.8.1). Catalysed by pyruvate-ferredoxin/flavodoxin oxidoreductase: K710_0244.
4) Enzyme N6-(dihydrolipoyl)lysine <=> Enzyme N6-(lipoyl)lysine. Enzyme N6-(dihydrolipoyl)lysine + NAD+ <=> Enzyme N6-(lipoyl)lysine + NADH + H+ (R07618, EC 1.8.1.4). Catalysed by dihydrolipoyl dehydrogenase: K710_0785.

Further reactions:
* Dihydrolipoylprotein => Enzyme N6-(dihydrolipoyl)lysine. Dihydrolipoylprotein + Lipoyl-carrier protein E2 <=> Glycine cleavage system H + Enzyme N6-(dihydrolipoyl)lysine (R12432, EC 2.3.1.204). Catalysed by lipoyl-[GcvH]:protein N-lipoyltransferase: K710_1000.
* Dihydrolipoylprotein <=> Lipoylprotein. Dihydrolipoylprotein + NAD+ <=> Lipoylprotein + NADH + H+ (R03815, EC 1.8.1.4). Catalysed by dihydrolipoyl dehydrogenase: K710_0785.
* (R)-Lipoate => Lipoyl-AMP. ATP + (R)-Lipoate <=> Diphosphate + Lipoyl-AMP (R07770, EC 6.3.1.20). Catalysed by lipoate---protein ligase: K710_0787.
* Octanoic acid => [Lipoyl-carrier protein E2]-N6-octanoyl-L-lysine. ATP + Octanoic acid + Lipoyl-carrier protein E2 <=> [Lipoyl-carrier protein E2]-N6-octanoyl-L-lysine + AMP + Diphosphate (R12429, EC 6.3.1.20). Catalysed by lipoate---protein ligase: K710_0787.
* (R)-Lipoate => Lipoylprotein. ATP + (R)-Lipoate + Glycine cleavage system H <=> Lipoylprotein + AMP + Diphosphate (R12433, EC 6.3.1.20). Catalysed by lipoate---protein ligase: K710_0787.
* Dihydrolipoate => Dihydrolipoyl-AMP. ATP + Dihydrolipoate <=> Dihydrolipoyl-AMP + Diphosphate (R12434). Catalysed by lipoate---protein ligase: K710_0787.
* (R)-Lipoate => Enzyme N6-(lipoyl)lysine. ATP + (R)-Lipoate + Lipoyl-carrier protein E2 <=> Enzyme N6-(lipoyl)lysine + AMP + Diphosphate (R12449, EC 6.3.1.20). Catalysed by lipoate---protein ligase: K710_0787.

Modules complete in this genome:
* Pyruvate oxidation, pyruvate => acetyl-CoA (M00307)
